# Exopolysaccharide biosynthesis - Burkholderia pseudomallei MSHR511
KEGG pathway bpsm00543
Organism: Burkholderia pseudomallei MSHR511 (Prokaryotes > Bacteria > Betaproteobacteria > Burkholderia)
The steps and any description are KEGG's general ones. This genome's genes are matched to them by orthology.
Class: Metabolism > Glycan biosynthesis and metabolism

Genes
* BBQ_535: bacterial transferase hexapeptide family protein [K03819; EC 2.3.1.-]
* BBQ_4809: bacterial transferase hexapeptide family protein [K00640; EC 2.3.1.30]
* BBQ_3706: serine acetyltransferase, N-terminal family protein [K00640; EC 2.3.1.30]
* cysE (BBQ_1083): serine O-acetyltransferase [K00640; EC 2.3.1.30]
